C_beijerinckii_791 (DriesClose/Validation-PaRMMoSaHN): formaldehyde assimilation I (serine pathway)
Organism: an organism or community that the file does not name
11 reactions and 10 genes.

1. D-Glycerate:NAD+ 2-oxidoreductase, EC 1.1.1.29
   NAD + Glycerate ⇌ H+ + NADH + Hydroxypyruvate  (cytosol)
   Genes: HFBJIN_08140 or HFBJIN_10075 or HFBJIN_25225

2. L-Serine:glyoxylate aminotransferase, EC 2.6.1.45
   Glyoxalate + L-Serine ⇌ Glycine + Hydroxypyruvate  (cytosol)
   Genes: HFBJIN_04210

3. 5,10-Methylenetetrahydrofolate:glycine hydroxymethyltransferase, EC 2.1.2.1
   H2O + Glycine + 5-10-Methylenetetrahydrofolate ⇌ L-Serine + Tetrahydrofolate  (cytosol)
   Genes: HFBJIN_09645

4. 5,10-methylenetetrahydromethanopterin:glycine hydroxymethyltransferase, EC 2.1.2.1
   L-Serine + H4MPT → H2O + Glycine + 5,10-Methylenetetrahydromethanopterin  (cytosol)
   Genes: HFBJIN_09645 Closed in the default model.

5. D-Glycerate:NADP+ 2-oxidoreductase, EC 1.1.1.81
   NADP + Glycerate ⇌ H+ + NADPH + Hydroxypyruvate  (cytosol)
   Genes: HFBJIN_25225

6. 2,3-bisphospho-D-glycerate 2-phosphohydrolase, EC 5.4.2.11, 3.1.3.13
   H2O + DPG → Phosphate + 2 H+ + 3-Phosphoglycerate  (cytosol)
   Genes: HFBJIN_09090

7. 2-Phospho-D-glycerate 2,3-phosphomutase, EC 5.4.2.12
   2-Phospho-D-glycerate ⇌ 3-Phosphoglycerate  (cytosol)
   Genes: HFBJIN_03265 or HFBJIN_09090

8. 3-Phospho-D-erythronate hydro-lyase, EC 4.2.1.11
   3-Phospho-D-erythronate ⇌ H2O + Phosphoenol-4-deoxy-3-tetrulosonate  (cytosol)
   Genes: HFBJIN_03275 or HFBJIN_14035

9. ATP:(R)-glycerate 2-phosphotransferase, EC 2.7.1.31
   ATP + Glycerate → H+ + ADP + 2-Phospho-D-glycerate  (cytosol)
   Genes: HFBJIN_22815

10. 2-phospho-D-glycerate hydro-lyase (phosphoenolpyruvate-forming), EC 4.2.1.11
   2-Phospho-D-glycerate ⇌ H2O + Phosphoenolpyruvate  (cytosol)
   Genes: HFBJIN_03275 or HFBJIN_14035

11. phosphate:oxaloacetate carboxy-lyase (adding phosphate;phosphoenolpyruvate-forming), EC 4.1.1.31
   H2O + CO2 + Phosphoenolpyruvate → Phosphate + H+ + Oxaloacetate  (cytosol)